# Cardiolipin Biosynthesis CL(20:5(5Z,8Z,11Z,14Z,17Z)/18:0/20:2(11Z,14Z)/18:2(9Z,12Z)) (SMP0695119)

Organism: Rattus norvegicus
Category: Metabolite Pathway / Metabolic
Propagated by homology from SMP02

## Description
Cardiolipin (CL) is an important component of the inner mitochondrial membrane where it constitutes about 20% of the total lipid composition. It is essential for the optimal function of numerous enzymes that are involved in mitochondrial energy metabolism (Wikipedia). Cardiolipin biosynthesis occurs mainly in the mitochondria, but there also exists an alternative synthesis route for CDP-diacylglycerol that takes place in the endoplasmic reticulum. This second route may supplement this pathway. All membrane-localized enzymes are coloured dark green in the image. First, dihydroxyacetone phosphate (or glycerone phosphate) from glycolysis is used by the cytosolic enzyme glycerol-3-phosphate dehydrogenase [NAD(+)] to synthesize sn-glycerol 3-phosphate. Second, the mitochondrial outer membrane enzyme glycerol-3-phosphate acyltransferase esterifies an acyl-group to the sn-1 position of sn-glycerol 3-phosphate to form 1-acyl-sn-glycerol 3-phosphate (lysophosphatidic acid or LPA). Third, the enzyme 1-acyl-sn-glycerol-3-phosphate acyltransferase converts LPA into phosphatidic acid (PA or 1,2-diacyl-sn-glycerol 3-phosphate) by esterifying an acyl-group to the sn-2 position of the glycerol backbone. PA is then transferred to the inner mitochondrial membrane to continue cardiolipin synthesis. Fourth, magnesium-dependent phosphatidate cytidylyltransferase catalyzes the conversion of PA into CDP-diacylglycerol. Fifth, CDP-diacylglycerol--glycerol-3-phosphate 3-phosphatidyltransferase synthesizes phosphatidylglycerophosphate (PGP). Sixth, phosphatidylglycerophosphatase and protein-tyrosine phosphatase dephosphorylates PGP to form phosphatidylglycerol (PG). Last, cardiolipin synthase catalyzes the synthesis of cardiolipin by transferring a phosphatidyl group from a second CDP-diacylglycerol to PG. It requires a divalent metal cation cofactor.

## References
PMID 15057822, PMID 22673903, PMID 15489334, PMID 15632090